Terpenoid backbone biosynthesis - Listeria monocytogenes SLCC2376 (serotype 4c)
KEGG pathway lmon00900
Organism: Listeria monocytogenes SLCC2376 (serotype 4c) (Prokaryotes > Bacteria > Bacilli > Listeria)
Genes are placed on KEGG's reference pathway by orthology. The organism may not use every step.
Class: Metabolism > Metabolism of terpenoids and polyketides

C10-C20 isoprenoid biosynthesis, bacteria (module M00364, complete in this genome)
1. Dimethylallyl diphosphate + Isopentenyl diphosphate => Geranyl diphosphate. Dimethylallyl diphosphate + Isopentenyl diphosphate <=> Diphosphate + Geranyl diphosphate (R01658, EC 2.5.1.1). Catalysed by geranylgeranyl diphosphate synthase, type II: LMOSLCC2376_1317.
2. Geranyl diphosphate + Isopentenyl diphosphate => trans,trans-Farnesyl diphosphate. Geranyl diphosphate + Isopentenyl diphosphate <=> Diphosphate + trans,trans-Farnesyl diphosphate (R02003, EC 2.5.1.10). Catalysed by geranylgeranyl diphosphate synthase, type II: LMOSLCC2376_1317.
3. trans,trans-Farnesyl diphosphate + Isopentenyl diphosphate => Geranylgeranyl diphosphate. trans,trans-Farnesyl diphosphate + Isopentenyl diphosphate <=> Diphosphate + Geranylgeranyl diphosphate (R02061, EC 2.5.1.29). Catalysed by geranylgeranyl diphosphate synthase, type II: LMOSLCC2376_1317.

C5 isoprenoid biosynthesis, non-mevalonate pathway (module M00096, partly present)
1. D-Glyceraldehyde 3-phosphate + Pyruvate <=> 1-Deoxy-D-xylulose 5-phosphate. Pyruvate + D-Glyceraldehyde 3-phosphate <=> 1-Deoxy-D-xylulose 5-phosphate + CO2 (R05636, EC 2.2.1.7). Catalysed by 1-deoxy-D-xylulose-5-phosphate synthase: dxs (LMOSLCC2376_1319).
2. 1-Deoxy-D-xylulose 5-phosphate => 2-C-Methyl-D-erythritol 4-phosphate. 2-C-Methyl-D-erythritol 4-phosphate + NADP+ <=> 1-Deoxy-D-xylulose 5-phosphate + NADPH + H+ (R05688, EC 1.1.1.267). Catalysed by 1-deoxy-D-xylulose-5-phosphate reductoisomerase: dxr (LMOSLCC2376_1271).
3. 2-C-Methyl-D-erythritol 4-phosphate => 4-(Cytidine 5'-diphospho)-2-C-methyl-D-erythritol. 2-C-Methyl-D-erythritol 4-phosphate + CTP <=> 4-(Cytidine 5'-diphospho)-2-C-methyl-D-erythritol + Diphosphate (R05633, EC 2.7.7.60). Catalysed by 2-C-methyl-D-erythritol 4-phosphate cytidylyltransferase: ispD (LMOSLCC2376_0205).
4. 4-(Cytidine 5'-diphospho)-2-C-methyl-D-erythritol => 2-Phospho-4-(cytidine 5'-diphospho)-2-C-methyl-D-erythritol. 4-(Cytidine 5'-diphospho)-2-C-methyl-D-erythritol + ATP <=> 2-Phospho-4-(cytidine 5'-diphospho)-2-C-methyl-D-erythritol + ADP (R05634, EC 2.7.1.148). Catalysed by 4-diphosphocytidyl-2-C-methyl-D-erythritol kinase: ispE (LMOSLCC2376_0161).
5. 2-Phospho-4-(cytidine 5'-diphospho)-2-C-methyl-D-erythritol => 2-C-Methyl-D-erythritol 2,4-cyclodiphosphate. 2-Phospho-4-(cytidine 5'-diphospho)-2-C-methyl-D-erythritol <=> 2-C-Methyl-D-erythritol 2,4-cyclodiphosphate + CMP (R05637, EC 4.6.1.12). Catalysed by 2-C-methyl-D-erythritol 2,4-cyclodiphosphate synthase: ispF (LMOSLCC2376_0206).
6. 2-C-Methyl-D-erythritol 2,4-cyclodiphosphate => 1-Hydroxy-2-methyl-2-butenyl 4-diphosphate. Reaction R08689 or R10859. No gene is listed for this step.
7. 1-Hydroxy-2-methyl-2-butenyl 4-diphosphate => Isopentenyl diphosphate. Reaction R05884. No gene is listed for this step.
8. Isopentenyl diphosphate <=> Dimethylallyl diphosphate (R01123, EC 5.3.3.2). Catalysed by isopentenyl-diphosphate Delta-isomerase: fni (LMOSLCC2376_1338).

C5 isoprenoid biosynthesis, mevalonate pathway (module M00095, partly present)
1. Acetyl-CoA <=> Acetoacetyl-CoA. 2 Acetyl-CoA <=> CoA + Acetoacetyl-CoA (R00238, EC 2.3.1.9). Catalysed by acetyl-CoA C-acetyltransferase: LMOSLCC2376_1370.
2. Acetoacetyl-CoA + Acetyl-CoA => (S)-3-Hydroxy-3-methylglutaryl-CoA. (S)-3-Hydroxy-3-methylglutaryl-CoA + CoA <=> Acetyl-CoA + H2O + Acetoacetyl-CoA (R01978, EC 2.3.3.10). Catalysed by hydroxymethylglutaryl-CoA synthase: mvaS (LMOSLCC2376_1371).
3. (S)-3-Hydroxy-3-methylglutaryl-CoA => (R)-Mevalonate. Reaction R02082. No gene is listed for this step.
4. (R)-Mevalonate => (R)-5-Phosphomevalonate. ATP + (R)-Mevalonate <=> ADP + (R)-5-Phosphomevalonate (R02245, EC 2.7.1.36). Catalysed by mevalonate kinase: mvk (LMOSLCC2376_0011).
5. (R)-5-Phosphomevalonate => (R)-5-Diphosphomevalonate. ATP + (R)-5-Phosphomevalonate <=> ADP + (R)-5-Diphosphomevalonate (R03245, EC 2.7.4.2). Catalysed by phosphomevalonate kinase: LMOSLCC2376_0012.
6. (R)-5-Diphosphomevalonate => Isopentenyl diphosphate. Reaction R01121. No gene is listed for this step.
7. Isopentenyl diphosphate <=> Dimethylallyl diphosphate. Reaction R01123 (fni), as in step 8 of module M00096.

Further reactions
* (S)-3-Hydroxy-3-methylglutaryl-CoA <=> (R)-Mevalonate. (R)-Mevalonate + CoA + 2 NAD+ <=> (S)-3-Hydroxy-3-methylglutaryl-CoA + 2 NADH + 2 H+ (R02081, EC 1.1.1.88). Catalysed by hydroxymethylglutaryl-CoA reductase: LMOSLCC2376_0792.
* trans,trans-Farnesyl diphosphate => di-trans,poly-cis-Undecaprenyl diphosphate. trans,trans-Farnesyl diphosphate + 8 Isopentenyl diphosphate <=> di-trans,poly-cis-Undecaprenyl diphosphate + 8 Diphosphate (R06447, EC 2.5.1.31). Catalysed by undecaprenyl diphosphate synthase: uppS (LMOSLCC2376_1269).
* trans,trans-Farnesyl diphosphate => all-trans-Heptaprenyl diphosphate. trans,trans-Farnesyl diphosphate + 4 Isopentenyl diphosphate <=> all-trans-Heptaprenyl diphosphate + 4 Diphosphate (R09247, EC 2.5.1.30). Catalysed by heptaprenyl diphosphate synthase component 1: hepS (LMOSLCC2376_1894); heptaprenyl diphosphate synthase component 2: hepT (LMOSLCC2376_1892).

Modules complete in this genome
* C10-C20 isoprenoid biosynthesis, bacteria (M00364)
